AGORA 1.03 Streptococcus sp. 2_1_36FAA: Pentose phosphate pathway
Organism: Streptococcus sp. 2_1_36FAA
13 reactions and 12 genes.

- beta-D-glucose 6-phosphate + NADP+ <=> 6-phospho-D-glucono-1,5-lactone + H+ + NADPH in the cytosol. beta-D-Glucose-6-phosphateNADP+ 1-oxoreductase (EC 1.1.1.363, 1.1.1.49), encoded by 469609.3.peg.1013.
- D-Glucose 6-phosphate + NADP+ <=> 6-phospho-D-glucono-1,5-lactone + H+ + NADPH in the cytosol. Glucose 6-Phosphate Dehydrogenase (EC 1.1.1.363, 1.1.1.49), encoded by 469609.3.peg.1013.
- 6-phospho-D-glucono-1,5-lactone + H2O => 6-Phospho-D-gluconate + H+ in the cytosol. 6-Phosphogluconolactonase (EC 3.1.1.31), encoded by 469609.3.peg.1385.
- 6-Phospho-D-gluconate + NADP+ => CO2 + NADPH + D-ribulose 5-phosphate(2-) in the cytosol. Phosphogluconate Dehydrogenase (EC 1.1.1.351, 1.1.1.44), encoded by 469609.3.peg.511.
- D-ribulose 5-phosphate(2-) <=> D-xylulose 5-phosphate(2-) in the cytosol. Ribulose 5-Phosphate 3-Epimerase (EC 5.1.3.1), encoded by 469609.3.peg.208.
- phosphate + D-xylulose 5-phosphate(2-) => Acetyl phosphate + Glyceraldehyde 3-phosphate + H2O in the cytosol. D-Xylulose 5-phosphate D-glyceraldehyde-3-phosphate-lyase, encoded by 469609.3.peg.330.
- 2-deoxy-D-ribose 5-phosphate(2-) <=> acetaldehyde + Glyceraldehyde 3-phosphate in the cytosol. 2-Deoxy-D-ribose-5-phosphate acetaldehyde-lyase, encoded by 469609.3.peg.728.
- alpha-D-Ribose 5-phosphate <=> D-ribulose 5-phosphate(2-) in the cytosol. Ribose-5-Phosphate Isomerase (EC 5.3.1.6), encoded by 469609.3.peg.1233.
- ATP + Sedoheptulose 7-phosphate => ADP + H+ + Sedoheptulose 1,7-bisphosphate in the cytosol. ATPSedoheptulose 7-phosphate 1-phosphotransferase (EC 2.7.1, 2.7.1.11), encoded by 469609.3.peg.1302.
- Sedoheptulose 1,7-bisphosphate <=> Dihydroxyacetone phosphate + D-Erythrose 4-phosphate in the cytosol. Sedoheptulose 1,7-bisphosphate D-glyceraldehyde-3-phosphate-lyase (EC 4.1.2, 4.1.2.13), encoded by 469609.3.peg.1725.
- alpha-D-Ribose 1-phosphate <=> alpha-D-Ribose 5-phosphate in the cytosol. Phosphopentomutase (EC 5.4.2, 5.4.2.2, 5.4.2.7), encoded by 469609.3.peg.1232.
- ATP + alpha-D-Ribose 5-phosphate <=> AMP + H+ + 5-Phospho-alpha-D-ribose 1-diphosphate in the cytosol. Phosphoribosylpyrophosphate Synthetase (EC 2.7.6.1), encoded by 469609.3.peg.1196 or 469609.3.peg.2073.
- 2-Deoxy-D-ribose 1-phosphate <=> 2-deoxy-D-ribose 5-phosphate(2-) in the cytosol. 2-Deoxy-D-Ribose 1-Phosphate 1, 5-Phosphomutase Ec:5.4.2.7, encoded by 469609.3.peg.1232.

Genes: 469609.3.peg.728, 469609.3.peg.1725, 469609.3.peg.1013, 469609.3.peg.511, 469609.3.peg.1302, 469609.3.peg.1385, 469609.3.peg.1232, 469609.3.peg.1196, 469609.3.peg.2073, 469609.3.peg.208, 469609.3.peg.1233, 469609.3.peg.330